One subsystem of C_beijerinckii_13821 (DriesClose/Validation-PaRMMoSaHN), a genome-scale metabolic model of an organism or community that the file does not name: 3 reactions and 6 genes.

- NAD + Retinol <-> H+ + NADH + Retinal in the cytosol. Retinol:NAD+ oxidoreductase (EC 1.1.1.1), encoded by EGBHEG_14345 or EGBHEG_21390 or EGBHEG_23635.
- H2O + NAD + Retinal <-> 2 H+ + NADH + Tretin M in the cytosol. retinal:NAD+ oxidoreductase (EC 1.2.1.36), encoded by EGBHEG_04120 or EGBHEG_26430 or EGBHEG_26450.
- H2O + NAD + 9-cis-Retinal <-> 2 H+ + NADH + 9-cis-Retinoic acid in the cytosol. retinal:NAD+ oxidoreductase (EC 1.2.1.36), encoded by EGBHEG_04120 or EGBHEG_26430 or EGBHEG_26450.

Subsystem: retinoate biosynthesis I